bin21.fa_assembly.RAST.mdl (vicru93/Community-scale-metabolic-modelling-in-AD): Galactose metabolism
Organism: an organism or community that the file does not name
6 reactions and 10 genes.
The model file names no subsystems; reactions are grouped by the subsystem or pathway that their identifiers have in BiGG, VMH, KEGG or MetaCyc, so a group may be only a fragment of its pathway.

1. UDPglucose 4-epimerase, EC 5.1.3.2
   UDP-glucose <-> UDP-galactose  (cytosol)
   Genes: bin21.fa_assembly.RAST.CDS.131 and bin21.fa_assembly.RAST.CDS.704 and bin21.fa_assembly.RAST.CDS.131_mRNA and bin21.fa_assembly.RAST.CDS.704_mRNA
   Rhea 22171; KEGG R00291; MetaNetX MNXR138907, MNXR105057

2. UDPglucose:alpha-D-galactose-1-phosphate uridylyltransferase, EC 2.7.7.12
   UDP-glucose + D-Galactose 1-phosphate <-> UDP-galactose + Glucose-1-phosphate  (cytosol)
   Genes: bin21.fa_assembly.RAST.CDS.706_mRNA and bin21.fa_assembly.RAST.CDS.706
   KEGG R00955; MetaNetX MNXR105090, MNXR138916

3. ATP:D-galactose 1-phosphotransferase, EC 2.7.1.6
   ATP + alpha-D-Galactose <-> ADP + H+ + D-Galactose 1-phosphate  (cytosol)
   Genes: bin21.fa_assembly.RAST.CDS.705_mRNA and bin21.fa_assembly.RAST.CDS.705
   Rhea 13556; KEGG R01092

4. UTP:alpha-D-galactose-1-phosphate uridylyltransferase, EC 2.7.7.10
   UTP + D-Galactose 1-phosphate -> PPi + UDP-galactose  (cytosol)
   Genes: bin21.fa_assembly.RAST.CDS.706_mRNA and bin21.fa_assembly.RAST.CDS.706
   KEGG R00502; MetaNetX MNXR100014, MNXR138471

5. Lactose galactohydrolase, EC 3.2.1.108, 3.2.1.23
   H2O + LACT <-> Galactose + ALPHA-D-GLUCOSE  (cytosol)
   Genes: bin21.fa_assembly.RAST.CDS.769_mRNA and bin21.fa_assembly.RAST.CDS.769
   KEGG R01678, R06098; MetaNetX MNXR101023

6. ATP:D-galactose 1-phosphotransferase, EC 2.7.1.6
   ATP + Galactose -> ADP + H+ + D-Galactose 1-phosphate  (cytosol)
   Genes: bin21.fa_assembly.RAST.CDS.705_mRNA and bin21.fa_assembly.RAST.CDS.705
   KEGG R01092; MetaNetX MNXR99985

Genes: bin21.fa_assembly.RAST.CDS.131, bin21.fa_assembly.RAST.CDS.704, bin21.fa_assembly.RAST.CDS.131_mRNA, bin21.fa_assembly.RAST.CDS.704_mRNA, bin21.fa_assembly.RAST.CDS.706_mRNA, bin21.fa_assembly.RAST.CDS.706, bin21.fa_assembly.RAST.CDS.705_mRNA, bin21.fa_assembly.RAST.CDS.705, bin21.fa_assembly.RAST.CDS.769_mRNA, bin21.fa_assembly.RAST.CDS.769